One subsystem of The Consensus Genome-Scale Metabolic Model of Yeast (hongzhonglu/digital_cell_course), a genome-scale metabolic model of Saccharomyces cerevisiae S288C: 30 reactions and 42 genes.

- acetaldehyde + H+ + NADH → ethanol + NAD in the mitochondrion. mitochondrial alcohol dehydrogenase (EC 1.1.1.1), encoded by ADH4 [YGL256W] or ADH3 [YMR083W]. PMID 12499363.
- D-fructose 1-phosphate ⇌ D-glyceraldehyde + dihydroxyacetone phosphate in the cytoplasm. D-fructose 1-phosphate D-glyceraldehyde-3-phosphate-lyase (EC 4.1.2.13), encoded by FBA1 [YKL060C].
- D-fructose 1,6-bisphosphate ⇌ dihydroxyacetone phosphate + glyceraldehyde 3-phosphate in the cytoplasm. fructose-bisphosphate aldolase (EC 4.1.2.13), encoded by FBA1 [YKL060C]. PMID 8435847.
- sedoheptulose 1,7-bisphosphate ⇌ D-erythrose 4-phosphate + dihydroxyacetone phosphate in the cytoplasm. sedoheptulose 1,7-bisphosphate D-glyceraldehyde-3-phosphate-lyase (EC 4.1.2.13), encoded by FBA1 [YKL060C].
- dihydroxyacetone phosphate ⇌ glyceraldehyde 3-phosphate in the cytoplasm. triose-phosphate isomerase (EC 5.3.1.1), encoded by TPI1 [YDR050C]. PMID 6759603.
- glyceraldehyde 3-phosphate + NAD + phosphate ⇌ 1,3-bisphospho-D-glycerate + H+ + NADH in the cytoplasm. glyceraldehyde-3-phosphate dehydrogenase (EC 1.2.1.12), encoded by TDH3 [YGR192C] or TDH1 [YJL052W] or TDH2 [YJR009C]. PMID 3905788.
- 1,3-bisphospho-D-glycerate ⇌ 2,3-bisphospho-D-glyceric acid + H+ in the cytoplasm. diphosphoglyceromutase (EC 5.4.2.11), encoded by GPM1 [YKL152C]. PMID 6313356.
- 1,3-bisphospho-D-glycerate + ADP ⇌ 3-phosphonato-D-glycerate(3-) + ATP in the cytoplasm. phosphoglycerate kinase (EC 2.7.2.3), encoded by PGK1 [YCR012W]. PMID 6347186.
- 3-phosphonato-D-glycerate(3-) ⇌ 2-phospho-D-glyceric acid in the cytoplasm. phosphoglycerate mutase (EC 5.4.2.11), encoded by YOR283W or GPM1 [YKL152C]. PMID 3033435.
- 2-phospho-D-glyceric acid ⇌ H2O + phosphoenolpyruvate in the cytoplasm. enolase (EC 4.2.1.11), encoded by ERR2 [YPL281C] or ENO1 [YGR254W] or ENO2 [YHR174W] or ERR3 [YMR323W] or ERR1 [YOR393W]. PMID 7520111.
- ADP + H+ + phosphoenolpyruvate → ATP + pyruvate in the cytoplasm. pyruvate kinase (EC 2.7.1.40), encoded by CDC19 [YAL038W] or PYK2 [YOR347C]. PMID 6185493.
- H+ + pyruvate → acetaldehyde + carbon dioxide in the cytoplasm. pyruvate decarboxylase (EC 4.1.1.-, 4.1.1.1, 4.1.1.43, 4.1.1.74), encoded by PDC6 [YGR087C] or PDC1 [YLR044C] or PDC5 [YLR134W].
- acetaldehyde + H2O + NADP(+) → acetate + 2 H+ + NADPH in the cytoplasm. aldehyde dehydrogenase (acetaldehyde, NADP) (EC 1.2.1.4), encoded by ALD6 [YPL061W]. PMID 15256563.
- acetaldehyde + H+ + pyruvate → (R)-acetoin + carbon dioxide in the cytoplasm. pyruvate decarboxylase (acetoin-forming) (EC 4.1.1.-, 4.1.1.1, 4.1.1.43, 4.1.1.74), encoded by PDC6 [YGR087C] or PDC1 [YLR044C] or PDC5 [YLR134W]. PMID 12902239.
- acetaldehyde + H+ + NADH → ethanol + NAD in the cytoplasm. alcohol dehydrogenase, (acetaldehyde to ethanol) (EC 1.1.1.1), encoded by ADH5 [YBR145W] or ADH1 [YOL086C]. PMID 12499363.
- acetaldehyde + H2O + NAD → acetate + 2 H+ + NADH in the cytoplasm. acetaldehyde dehydrogenase (EC 1.2.1.3), encoded by HFD1 [YMR110C] or ALD2 [YMR170C] or ALD5 [YER073W] or ALD4 [YOR374W]. MetaNetX ID curated (PR #220) | KEGG ID curated (PR #220) | model.S(601,851) curated (PR #222)
- ATP + D-fructose → ADP + D-fructose 6-phosphate + H+ in the cytoplasm. hexokinase (D-fructose:ATP) (EC 2.7.1.1), encoded by NGK1 [YLR446W] or HXK1 [YFR053C] or HXK2 [YGL253W].
- D-glucose 6-phosphate ⇌ D-fructose 6-phosphate in the cytoplasm. glucose-6-phosphate isomerase (EC 5.3.1.9), encoded by PGI1 [YBR196C]. PMID 8435847. alternative MetaNetX ID MNXR130328 (PR #220)
- ATP + D-fructose 6-phosphate → ADP + D-fructose 1,6-bisphosphate + H+ in the cytoplasm. phosphofructokinase (EC 2.7.1.11), encoded by PFK1 [YGR240C] and PFK2 [YMR205C]. PMID 3007939.
- ATP + D-glucose → ADP + D-glucose 6-phosphate + H+ in the cytoplasm. hexokinase (D-glucose:ATP) (EC 2.7.1.1, 2.7.1.2), encoded by NGK1 [YLR446W] or GLK1 [YCL040W] or HXK1 [YFR053C] or HXK2 [YGL253W] or EMI2 [YDR516C]. PMID 6394965.
- ATP + D-mannose → ADP + D-mannose 6-phosphate + H+ in the cytoplasm. hexokinase (D-mannose:ATP) (EC 2.7.1.1), encoded by NGK1 [YLR446W] or HXK1 [YFR053C] or HXK2 [YGL253W].
- coenzyme A + NAD + pyruvate → acetyl-CoA + carbon dioxide + NADH in the mitochondrion. pyruvate dehydrogenase (EC 1.2.4.1, 1.8.1.4, 2.3.1.12), encoded by PDB1 [YBR221C] and PDA1 [YER178W] and LPD1 [YFL018C] and PDX1 [YGR193C] and LAT1 [YNL071W]. PMID 8433986.
- ATP + D-fructose → ADP + H+ + beta-D-Fructose 6-phosphate in the cytoplasm. ATP:D-fructose 6-phosphotransferase (EC 2.7.1.1), encoded by NGK1 [YLR446W]. added after new annotation (PR #142)
- ATP + beta-D-Glucose → ADP + H+ + beta-D-Glucose 6-phosphate in the cytoplasm. ATP:beta-D-glucose 6-phosphotransferase (EC 2.7.1.1), encoded by NGK1 [YLR446W]. added after new annotation (PR #142)
- alpha-D-Glucose 6-phosphate ⇌ beta-D-Glucose 6-phosphate in the cytoplasm. alpha-D-Glucose 6-phosphate ketol-isomerase (EC 5.1.3.15), encoded by YMR099C. added after new annotation (PR #142)
- ATP + alpha-D-Glucose → ADP + H+ + alpha-D-Glucose 6-phosphate in the cytoplasm. ATP:alpha-D-glucose 6-phosphotransferase (EC 2.7.1.1), encoded by NGK1 [YLR446W]. added after new annotation (PR #142)
- ATP + D-Glucosamine → ADP + alpha-D-glucosamine 6-phosphate + H+ in the cytoplasm. ATP:D-glucosamine 6-phosphotransferase (EC 2.7.1.1), encoded by NGK1 [YLR446W]. added after new annotation (PR #142)
- ATP + beta-D-Fructose → ADP + H+ + beta-D-Fructose 6-phosphate in the cytoplasm. ATP:D-fructose 6-phosphotransferase (EC 2.7.1.1), encoded by NGK1 [YLR446W]. added after new annotation (PR #142)
- ATP + sedoheptulose 7-phosphate → ADP + H+ + sedoheptulose 1,7-bisphosphate in the cytoplasm. phosphofructokinase (s7p) (EC 2.7.1.11), encoded by PFK1 [YGR240C] and PFK2 [YMR205C].
- H2O + sedoheptulose 1,7-bisphosphate → phosphate + sedoheptulose 7-phosphate in the cytoplasm. sedoheptulose bisphosphatase (EC 3.1.3.37), encoded by SHB17 [YKR043C]. PMID 21663798, 22672422. model.S(610,855) curated (PR #222)

Subsystem: Glycolysis / gluconeogenesis